One subsystem of gapfilled_cpd00149_c0 (C-CoMP-STC/GEM-mit1002), a genome-scale metabolic model of an organism or community that the file does not name: 15 reactions and 11 genes.
The model file names no subsystems; reactions are grouped by the subsystem or pathway that their identifiers have in BiGG, VMH, KEGG or MetaCyc, so a group may be only a fragment of its pathway.

reaction | equation | compartment | EC | gene rule | PMID
Hexanoyl-CoA:acetyl-CoA C-acyltransferase | Acetyl-CoA + Hexanoyl-CoA ⇌ CoA + 3-Oxooctanoyl-CoA | cytosol | 2.3.1.16 | 1682 or 554 or 1247 or 1607 | -
(S)-Hydroxydecanoyl-CoA hydro-lyase | (S)-Hydroxydecanoyl-CoA ⇌ H2O + (2E)-Decenoyl-CoA | cytosol | 4.2.1.17, 4.2.1.74 | 1273 or 555 or 2174 or 1681 or 1248 or 2481 | -
(S)-3-Hydroxydodecanoyl-CoA hydro-lyase | (S)-3-Hydroxydodecanoyl-CoA ⇌ H2O + (2E)-Dodecenoyl-CoA | cytosol | 4.2.1.17, 4.2.1.74 | 1273 or 555 or 2174 or 1681 or 1248 or 2481 | -
(S)-3-Hydroxyhexadecanoyl-CoA hydro-lyase | (S)-3-Hydroxyhexadecanoyl-CoA ⇌ H2O + (2E)-Hexadecenoyl-CoA | cytosol | 4.2.1.17, 4.2.1.74 | 1273 or 555 or 2174 or 1681 or 1248 or 2481 | -
Octanoyl-CoA:acetyl-CoA C-acyltransferase | Acetyl-CoA + Octanoyl-CoA ⇌ CoA + 3-Oxodecanoyl-CoA | cytosol | 2.3.1.16 | 1682 or 554 or 1247 or 1682 or 554 or 1247 or 1607 | -
myristoyl-CoA:acetylCoA C-myristoyltransferase | Acetyl-CoA + Myristoyl-CoA ⇌ CoA + 3-Oxopalmitoyl-CoA | cytosol | 2.3.1.155, 2.3.1.16 | 1682 or 554 or 1247 or 1607 | -
(S)-3-Hydroxyhexadecanoyl-CoA:NAD+ oxidoreductase | NAD + (S)-3-Hydroxyhexadecanoyl-CoA ⇌ NADH + H+ + 3-Oxopalmitoyl-CoA | cytosol | 1.1.1.211, 1.1.1.35 | - | -
(S)-Hydroxyoctanoyl-CoA hydro-lyase | (S)-Hydroxyoctanoyl-CoA ⇌ H2O + (2E)-Octenoyl-CoA | cytosol | 4.2.1.17, 4.2.1.74 | 1273 or 555 or 2174 or 1681 or 1248 or 2481 | -
Decanoyl-CoA:acetyl-CoA C-acyltransferase | Acetyl-CoA + Decanoyl-CoA ⇌ CoA + 3-Oxododecanoyl-CoA | cytosol | 2.3.1.16 | 1682 or 554 or 1247 or 1682 or 554 or 1247 or 1607 | -
(S)-Hydroxyhexanoyl-CoA:NAD+ oxidoreductase | NAD + (S)-Hydroxyhexanoyl-CoA ⇌ NADH + H+ + 3-Oxohexanoyl-CoA | cytosol | 1.1.1.211, 1.1.1.35 | 1681 or 1248 or 555 | -
butanoyl-CoA:acetyl-CoA C-butanoyltransferase | Acetyl-CoA + Butyryl-CoA ⇌ CoA + 3-Oxohexanoyl-CoA | cytosol | 2.3.1.16, 2.3.1.9 | 1682 or 554 or 1247 or 1682 or 1607 | -
Palmitoyl-CoA hydrolase | H2O + Palmitoyl-CoA → CoA + H+ + Palmitate | cytosol | 3.1.2.2, 3.1.2.22 | 1938 | -
(S)-3-Hydroxytetradecanoyl-CoA hydro-lyase | (S)-3-Hydroxytetradecanoyl-CoA ⇌ H2O + (2E)-Tetradecenoyl-CoA | cytosol | 4.2.1.17, 4.2.1.74 | 1273 or 555 or 2174 or 1681 or 1248 or 2481 | -
(S)-Hydroxyhexanoyl-CoA hydro-lyase | (S)-Hydroxyhexanoyl-CoA ⇌ H2O + (2E)-Hexenoyl-CoA | cytosol | 4.2.1.-, 4.2.1.17, 4.2.1.74 | 1273 or 555 or 2174 or 1681 or 1248 or 2481 | -
Lauroyl-CoA:acetyl-CoA C-acyltransferase | Acetyl-CoA + Lauroyl-CoA ⇌ CoA + 3-Oxotetradecanoyl-CoA | cytosol | 2.3.1.16 | 1607 or 1682 or 554 or 1247 or 1682 or 554 or 1247 | -

Subsystem: Fatty acid elongation